Sulfur metabolism in Acinetobacter baumannii Naval 81
Subsystem of AGORA2 Acinetobacter baumannii Naval 81, a genome-scale metabolic model of Acinetobacter baumannii Naval 81, version 2.01. It holds 7 reactions and 11 genes.

reaction | equation | compartment | EC | gene rule | PMID
APSRmq: Adenosine phosphosulfate reductase (Menaquinol) | Menaquinol 8 + Phosphoadenosine phosphosulfate => 2 H+ + Menaquinone 8 + adenosine 3,5-bismonophosphate(4-) + Sulfite | cytosol | 1.8.4.8 | 903898.3.2203_12.peg | -
AMPSO3OX: AMP,sulfite:(FAD) oxidoreductase | AMP + FAD + 2 H+ + Sulfite <=> 5-adenylyl sulfate(2-) + FADH2 | cytosol | 1.8.99.2 | ACINNAV81_RS08955 and ACINNAV81_RS08950 | -
SULRi: sulfite reductase (NADPH2) | 5 H+ + 3 NADPH + Sulfite => 3 H2O + Hydrogen sulfide + 3 NADP+ | cytosol | 1.8.1.2 | 903898.3.2278_14.peg | -
SADT2: Sulfate adenyltransferase | ATP + GTP + H2O + sulfate => 5-adenylyl sulfate(2-) + GDP + phosphate + Diphosphate | cytosol | 2.7.7.4 | ACINNAV81_RS22935 and ACINNAV81_RS22940 | -
TFMO2: FMN-dependent monooxygenase taurine | Reduced FMN + O2 + Taurine => Aminoacetaldehyde + FMN + H2O + H+ + Sulfite | cytosol | - | ACINNAV81_RS18475 | -
PAAMOR: AMP,sulfite:thioredoxin-disulfide oxidoreductase(adenosine-5-phosphosulfate-forming) | H2O + Phosphoadenosine phosphosulfate + Reduced thioredoxin => AMP + 2 H+ + phosphate + Sulfite + Oxidized thioredoxin | cytosol | 1.8.4.10 | ACINNAV81_RS15015 and ACINNAV81_RS15015 | -
TRDRr: Thioredoxin reductase (EC 1.8.1.9) | H+ + NADPH + Oxidized thioredoxin <=> NADP+ + Reduced thioredoxin | cytosol | 1.8.1.9 | ACINNAV81_RS11480 or ACINNAV81_RS22305 or ACINNAV81_RS21045 | -